SRR9220617.asm1 (Gibbons-Lab/2021_microbiome_course_data): Transport (part 2 of 2)
Organism: an organism or community that the file does not name
221 reactions and 251 genes.
The model file names no subsystems; reactions are grouped by the subsystem or pathway that their identifiers have in BiGG, VMH, KEGG or MetaCyc, so a group may be only a fragment of its pathway.

113. L leucine reversible transport via proton symport (LEUt2r)
   H+ [extracellular space] + L-Leucine [extracellular space] -> H+ [cytosol] + L-Leucine [cytosol]
   Genes: k141_134_94

114. Lipoate transport via proton symport (LIPOPBt)
   H+ [extracellular space] + Lipoate [extracellular space] -> H+ [cytosol] + Lipoate [cytosol]
   Genes: k141_86_147

115. Laminoribiose transport via ABC-transporter (LMN2abc)
   ATP [cytosol] + H2O [cytosol] + Laminaribiose [extracellular space] -> ADP [cytosol] + H+ [cytosol] + Laminaribiose [cytosol] + Phosphate [cytosol]
   Genes: (k141_22_16 and k141_52_43) or (k141_188_27 and k141_188_28 and k141_188_29)

116. Tripeptide transport (LYSGLUGLYtr)
   ATP [cytosol] + H2O [cytosol] + Lysine-glutamine-glycine tripeptide [extracellular space] -> ADP [cytosol] + H+ [cytosol] + Lysine-glutamine-glycine tripeptide [cytosol] + Phosphate [cytosol]
   Genes: k141_51_24

117. L lysine transport out via proton antiport reversible (LYSt3r)
   H+ [extracellular space] + L-Lysine [cytosol] -> H+ [cytosol] + L-Lysine [extracellular space]
   Genes: k141_165_61 or k141_26_55

118. MALTHPabc
   ATP [cytosol] + H2O [cytosol] + Maltoheptaose [extracellular space] -> ADP [cytosol] + H+ [cytosol] + Maltoheptaose [cytosol] + Phosphate [cytosol]
   Genes: k141_188_27 and k141_69_104

119. Maltohexaose transport via ABC system (MALTHXabc)
   ATP [cytosol] + H2O [cytosol] + Maltohexaose [extracellular space] -> ADP [cytosol] + H+ [cytosol] + Maltohexaose [cytosol] + Phosphate [cytosol]
   Genes: k141_188_27 and k141_188_28 and k141_69_104

120. Maltotriose transport via ABC system (MALTTRabc), EC 3.6.3
   ATP [cytosol] + H2O [cytosol] + Maltotriose [extracellular space] -> ADP [cytosol] + H+ [cytosol] + Maltotriose [cytosol] + Phosphate [cytosol]
   Genes: (k141_188_27 and k141_188_29) or (k141_188_27 and k141_188_28 and k141_188_29) or (k141_188_27 and k141_188_28 and k141_69_104)

121. Maltose transport via ABC system (MALTabc), EC 3.6.3.19
   ATP [cytosol] + H2O [cytosol] + Maltose [extracellular space] -> ADP [cytosol] + H+ [cytosol] + Maltose [cytosol] + Phosphate [cytosol]
   Genes: k141_188_27 or k141_69_103 or k141_69_104 or (k141_188_27 and k141_188_28) or (k141_188_27 and k141_188_29) or (k141_188_27 and k141_69_104) or (k141_188_28 and k141_69_103) or (k141_188_27 and k141_188_28 and k141_188_29) or (k141_188_27 and k141_69_102 and k141_69_104)

122. Maltose transport via PEP:Pyr PTS (MALTpts)
   Maltose [extracellular space] + Phosphoenolpyruvate [cytosol] -> Maltose 6'-phosphate [cytosol] + Pyruvate [cytosol]
   Genes: (k141_127_19 and k141_139_83) or (k141_139_82 and k141_51_10) or (k141_139_83 and k141_86_49)

123. L malate reversible transport via proton symport (MALt2r)
   H+ [extracellular space] + L-Malate [extracellular space] -> H+ [cytosol] + L-Malate [cytosol]
   Genes: k141_188_129 or k141_38_8 or k141_98_177 or k141_98_36

124. Namalate symporter (MALt4)
   L-Malate [extracellular space] + Sodium [extracellular space] -> L-Malate [cytosol] + Sodium [cytosol]
   Genes: k141_98_177

125. Na+/malate symporter (MALt5)
   L-Malate [extracellular space] + Sodium [extracellular space] -> L-Malate [periplasm] + Sodium [periplasm]
   Genes: k141_98_36

126. D-mannose transport via PEP:Pyr PTS (MANpts)
   D-Mannose [extracellular space] + Phosphoenolpyruvate [cytosol] -> D-Mannose 6-phosphate [cytosol] + Pyruvate [cytosol]
   Genes: k141_124_121 or (k141_124_119 and k141_51_207) or (k141_139_83 and k141_157_84) or (k141_139_83 and k141_51_205) or (k141_139_83 and k141_51_206) or (k141_139_83 and k141_51_207) or (k141_87_119 and k141_87_120) or (k141_124_118 and k141_188_15 and k141_51_207) or (k141_124_119 and k141_188_14 and k141_51_207) or (k141_124_187 and k141_87_119 and k141_87_120) or (k141_139_83 and k141_157_84 and k141_86_49) or (k141_124_119 and k141_188_14 and k141_51_205 and k141_51_207)

127. Melibiose transport via ABC system (import) (MELIBabc)
   ATP [cytosol] + H2O [cytosol] + Melibiose [extracellular space] -> ADP [cytosol] + H+ [cytosol] + Melibiose [cytosol] + Phosphate [cytosol]
   Genes: k141_188_27 and k141_188_28 and k141_188_29

128. D-methionine transport via ABC system (METDabc)
   ATP [cytosol] + H2O [cytosol] + D-Methionine [extracellular space] -> ADP [cytosol] + H+ [cytosol] + D-Methionine [cytosol] + Phosphate [cytosol]
   Genes: (k141_86_361 and k141_86_362) or (k141_128_5 and k141_86_361 and k141_86_362) or (k141_139_168 and k141_157_51 and k141_51_303) or (k141_86_360 and k141_86_361 and k141_86_362)

129. L-Methionine S-oxide transport via ABC system (METSOX1abc)
   ATP [cytosol] + H2O [cytosol] + L-Methionine Sulfoxide [extracellular space] -> ADP [cytosol] + H+ [cytosol] + L-Methionine Sulfoxide [cytosol] + Phosphate [cytosol]
   Genes: k141_86_361 or (k141_86_360 and k141_86_361)

130. L-Methionine R-oxide transport via ABC system (METSOX2abc)
   ATP [cytosol] + H2O [cytosol] + L-methionine-R-sulfoxide [extracellular space] -> ADP [cytosol] + H+ [cytosol] + L-methionine-R-sulfoxide [cytosol] + Phosphate [cytosol]
   Genes: k141_86_361 or (k141_86_360 and k141_86_361)

131. L methionine R oxide transport via ABC system (METSRabc)
   ATP [cytosol] + H2O [cytosol] + L methionine R oxide [extracellular space] -> ADP [cytosol] + H+ [cytosol] + L methionine R oxide [cytosol] + Phosphate [cytosol]
   Genes: (k141_139_168 and k141_157_51 and k141_51_303) or (k141_86_360 and k141_86_361 and k141_86_362)

132. L methionine S oxide transport via ABC system (METSabc)
   ATP [cytosol] + H2O [cytosol] + L Methionine S oxide [extracellular space] -> ADP [cytosol] + H+ [cytosol] + L Methionine S oxide [cytosol] + Phosphate [cytosol]
   Genes: (k141_139_168 and k141_157_51 and k141_51_303) or (k141_86_360 and k141_86_361 and k141_86_362)

133. L-methionine transport via ABC system (METabc)
   ATP [cytosol] + H2O [cytosol] + L-Methionine [extracellular space] -> ADP [cytosol] + H+ [cytosol] + L-Methionine [cytosol] + Phosphate [cytosol]
   Genes: k141_100_118 or k141_212_5 or k141_51_302 or k141_51_303 or k141_86_361 or (k141_86_360 and k141_86_361) or (k141_86_361 and k141_86_362) or (k141_128_5 and k141_86_361 and k141_86_362) or (k141_139_168 and k141_157_51 and k141_51_303) or (k141_86_360 and k141_86_361 and k141_86_362)

134. Mannitol transport via PEP:Pyr PTS (MNLpts)
   D-Mannitol [extracellular space] + Phosphoenolpyruvate [cytosol] -> D-Mannitol 1-phosphate [cytosol] + Pyruvate [cytosol]
   Genes: (k141_139_83 and k141_179_51) or (k141_157_82 and k141_179_51) or (k141_139_83 and k141_157_82 and k141_179_51)

135. Methanesulfonate transport via ABC system (MSO3abc)
   ATP [cytosol] + H2O [cytosol] + Methanesulfonate [extracellular space] -> ADP [cytosol] + H+ [cytosol] + Methanesulfonate [cytosol] + Phosphate [cytosol]
   Genes: k141_100_126 and k141_134_125

136. NADH: quinone oxidoreductas, NQR-type (NADHNQR)
   4 H+ [cytosol] + Sodium [cytosol] + NADH [cytosol] + Ubiquinone-8 [cytosol] -> 3 H+ [periplasm] + Sodium [periplasm] + NAD+ [cytosol] + Ubiquinol-8 [cytosol]
   Genes: k141_51_21

137. Sodium proton antiporter (H:NA is 2) (NAt3_2)
   2 H+ [extracellular space] + Sodium [cytosol] -> 2 H+ [cytosol] + Sodium [extracellular space]
   Genes: k141_139_198 or k141_69_201

138. Nitrate transport in via proton symport (NO3t2)
   H+ [extracellular space] + Nitrate [extracellular space] -> H+ [cytosol] + Nitrate [cytosol]
   Genes: k141_105_11 or k141_139_16

139. Octadecanoate transport via proton symport (OCDCAt2pp)
   H+ [periplasm] + Octadecanoate (n-C18:0) [periplasm] -> H+ [cytosol] + Octadecanoate (n-C18:0) [cytosol]
   Genes: k141_139_130

140. Octadecenoate transport via proton symport (OCDCEAt2pp)
   H+ [periplasm] + Octadecenoate (n-C18:1) [periplasm] -> H+ [cytosol] + Octadecenoate (n-C18:1) [cytosol]
   Genes: k141_139_130

141. L phenylalanine reversible transport via proton symport (PHEt2r)
   H+ [extracellular space] + L-Phenylalanine [extracellular space] -> H+ [cytosol] + L-Phenylalanine [cytosol]
   Genes: k141_34_4 or k141_86_275

142. Phosphate transport via ABC system (PIabc), EC 3.6.3.27
   ATP [cytosol] + H2O [cytosol] + Phosphate [extracellular space] -> ADP [cytosol] + H+ [cytosol] + 2 Phosphate [cytosol]
   Genes: k141_127_56 or k141_127_57 or k141_127_58 or k141_9_18 or (k141_127_56 and k141_127_57) or (k141_127_56 and k141_127_58) or (k141_127_56 and k141_212_6) or (k141_127_56 and k141_127_57 and k141_127_58)

143. Diphosphate transport in via ABC system (PPIabc)
   ATP [cytosol] + H2O [cytosol] + Diphosphate [extracellular space] -> ADP [cytosol] + H+ [cytosol] + Phosphate [cytosol] + Diphosphate [cytosol]
   Genes: k141_127_56

144. Diphosphate transporter, (PPItex)
   H+ [extracellular space] + Diphosphate [extracellular space] -> H+ [cytosol] + Diphosphate [cytosol]
   Genes: k141_9_18

145. Tripeptide Opp3 transport (PROHISGLUtr)
   ATP [cytosol] + H2O [cytosol] + Proline-histidine-glutamine tripeptide [extracellular space] -> ADP [cytosol] + H+ [cytosol] + Phosphate [cytosol] + Proline-histidine-glutamine tripeptide [cytosol]
   Genes: k141_212_28 and k141_22_13 and k141_22_14 and k141_22_15 and k141_22_16

146. L-proline transport via ABC system (PROabc)
   ATP [cytosol] + H2O [cytosol] + L-Proline [extracellular space] -> ADP [cytosol] + H+ [cytosol] + Phosphate [cytosol] + L-Proline [cytosol]
   Genes: k141_100_118 or k141_157_121 or k141_200_16 or k141_212_5 or k141_51_302 or k141_51_303 or (k141_157_121 and k141_157_122) or (k141_165_318 and k141_165_319)

147. Putrescine transport via ABC system (PTRCabc), EC 3.6.3.31
   ATP [cytosol] + H2O [cytosol] + Putrescine [extracellular space] -> ADP [cytosol] + H+ [cytosol] + Phosphate [cytosol] + Putrescine [cytosol]
   Genes: k141_212_56 or k141_52_130 or k141_56_3 or (k141_56_3 and k141_66_28 and k141_66_29) or (k141_212_55 and k141_56_2 and k141_56_3 and k141_66_29) or (k141_212_56 and k141_212_57 and k141_212_58 and k141_66_28) or (k141_212_57 and k141_56_3 and k141_66_28 and k141_66_29)

148. Agmatine/putrescine antiporter (periplasm) (AGMPTRCtpp)
   Agmatine [periplasm] + Putrescine [cytosol] <-> Agmatine [cytosol] + Putrescine [periplasm]
   Genes: k141_184_14

149. Riboflavin transport in via proton symport (RIBFLVt2)
   H+ [extracellular space] + Riboflavin C17H20N4O6 [extracellular space] -> H+ [cytosol] + Riboflavin C17H20N4O6 [cytosol]
   Genes: k141_165_52

150. L-rhamnose transport (ATP-dependent) (RMNabc)
   ATP [cytosol] + H2O [cytosol] + L-Rhamnose [extracellular space] -> ADP [cytosol] + H+ [cytosol] + Phosphate [cytosol] + L-Rhamnose [cytosol]
   Genes: k141_22_14 and k141_38_24 and k141_38_25

151. Salicin transport via PEP:Pyr PTS (SALCpts)
   Phosphoenolpyruvate [cytosol] + Salicin [extracellular space] -> Pyruvate [cytosol] + Salicin 6-phosphate [cytosol]
   Genes: k141_139_83 or (k141_139_83 and k141_165_285)

152. Tripeptide transport (SERGLUGLNtr)
   ATP [cytosol] + H2O [cytosol] + Serine-glutamine-glycine tripeptide [extracellular space] -> ADP [cytosol] + H+ [cytosol] + Phosphate [cytosol] + Serine-glutamine-glycine tripeptide [cytosol]
   Genes: k141_51_24 or (k141_212_28 and k141_22_13 and k141_22_14 and k141_22_15 and k141_22_16)

153. L-serine transport via ABC system (periplasm) (SERabcpp)
   ATP [cytosol] + H2O [cytosol] + L-Serine [periplasm] -> ADP [cytosol] + H+ [cytosol] + Phosphate [cytosol] + L-Serine [cytosol]
   Genes: k141_134_161 and k141_69_100 and k141_69_98 and k141_69_99

154. L serine reversible transport via proton symport (SERt2r)
   H+ [extracellular space] + L-Serine [extracellular space] -> H+ [cytosol] + L-Serine [cytosol]
   Genes: k141_157_95 or k141_165_202 or k141_26_29 or k141_34_4

155. SKMt2
   H+ [extracellular space] + Shikimate [extracellular space] -> H+ [cytosol] + Shikimate [cytosol]
   Genes: k141_217_4

156. Siderophore Mediated Iron Acquisition: Staphyloferrin B transport via ABC (SMIA2abc)
   ATP [cytosol] + H2O [cytosol] + Iron bound extracellular staphyloferrin A [extracellular space] -> ADP [cytosol] + Fe2+ [cytosol] + H+ [cytosol] + Phosphate [cytosol] + Staphyloferrin A [cytosol]
   Genes: k141_48_10 and k141_48_11 and k141_48_12 and k141_98_201

157. Siderophore Mediated Iron Acquisition: Staphyloferrin A export (SMIA1Eabc)
   ATP [cytosol] + H2O [cytosol] + Staphyloferrin A [cytosol] -> ADP [cytosol] + H+ [cytosol] + Phosphate [cytosol] + Staphyloferrin A [extracellular space]
   Genes: k141_98_199 and k141_98_200 and k141_98_201

158. Sulfate transport in via proton symport (SO4t2)
   H+ [extracellular space] + Sulfate [extracellular space] -> H+ [cytosol] + Sulfate [cytosol]
   Genes: k141_105_31

159. Spermidine transport via ABC system (SPMDabc), EC 3.6.3.31
   ATP [cytosol] + H2O [cytosol] + Spermidine [extracellular space] -> ADP [cytosol] + H+ [cytosol] + Phosphate [cytosol] + Spermidine [cytosol]
   Genes: k141_56_3 or k141_66_29 or (k141_56_3 and k141_66_28 and k141_66_29) or (k141_212_55 and k141_56_2 and k141_56_3 and k141_66_29) or (k141_212_56 and k141_212_57 and k141_212_58 and k141_66_28) or (k141_212_57 and k141_56_3 and k141_66_28 and k141_66_29)

160. Sucrose ABC transporter (periplasm) (SUCRabcpp_syn)
   ATP [cytosol] + H2O [cytosol] + Sucrose [periplasm] -> ADP [cytosol] + H+ [cytosol] + Phosphate [cytosol] + Sucrose [cytosol]
   Genes: k141_188_28 and k141_188_30

161. Sucrose transport via PEP:Pyr PTS (SUCpts)
   Phosphoenolpyruvate [cytosol] + Sucrose [extracellular space] -> Pyruvate [cytosol] + Sucrose 6-phosphate [cytosol]
   Genes: k141_139_83 or k141_34_33 or (k141_139_71 and k141_139_83) or (k141_139_83 and k141_34_33)

162. Sulfoacetate transport via ABC system (SULAabc)
   ATP [cytosol] + H2O [cytosol] + Sulfoacetate [extracellular space] -> ADP [cytosol] + H+ [cytosol] + Phosphate [cytosol] + Sulfoacetate [cytosol]
   Genes: k141_100_126 and k141_134_125

163. Sulfate transport via ABC system (SULabc), EC 3.6.3.25
   ATP [cytosol] + H2O [cytosol] + Sulfate [extracellular space] -> ADP [cytosol] + H+ [cytosol] + Phosphate [cytosol] + Sulfate [cytosol]
   Genes: k141_139_78 or (k141_139_77 and k141_86_232) or (k141_139_77 and k141_98_41) or (k141_86_232 and k141_98_42) or (k141_98_41 and k141_98_42) or (k141_139_76 and k141_139_77 and k141_139_78 and k141_87_84)

164. Sulfur diffusion (St)
   Sulfur [extracellular space] <-> Sulfur [cytosol]
   Genes: none (spontaneous)

165. Tartrate/succinate antiporter (TARTRt7)
   Succinate [cytosol] + L-tartrate [extracellular space] <-> Succinate [extracellular space] + L-tartrate [cytosol]
   Genes: k141_86_108

166. Taurine transport via ABC system (TAURabc), EC 3.6.3.36
   ATP [cytosol] + H2O [cytosol] + Taurine [extracellular space] -> ADP [cytosol] + H+ [cytosol] + Phosphate [cytosol] + Taurine [cytosol]
   Genes: k141_134_124 or k141_134_125 or k141_134_126 or (k141_100_126 and k141_134_125) or (k141_100_124 and k141_100_126 and k141_100_127)

167. Thymidine transport in via proton symport (THMDt2)
   H+ [extracellular space] + Thymidine [extracellular space] -> H+ [cytosol] + Thymidine [cytosol]
   Genes: k141_139_97 or k141_157_87 or k141_157_90

168. Thiamine transport via ABC system (THMabc)
   ATP [cytosol] + H2O [cytosol] + Thiamin [extracellular space] -> ADP [cytosol] + H+ [cytosol] + Phosphate [cytosol] + Thiamin [cytosol]
   Genes: k141_212_16

169. L threonine reversible transport via proton symport (THRt2r)
   H+ [extracellular space] + L-Threonine [extracellular space] -> H+ [cytosol] + L-Threonine [cytosol]
   Genes: k141_34_4

170. Trehalose  transport via ABC system (TREabc)
   ATP [cytosol] + H2O [cytosol] + Trehalose [extracellular space] -> ADP [cytosol] + H+ [cytosol] + Phosphate [cytosol] + Trehalose [cytosol]
   Genes: (k141_188_27 and k141_188_29) or (k141_188_27 and k141_69_104)

171. Trehalose transport via PEP:Pyr PTS (TREpts), EC 2.7.1.69
   Phosphoenolpyruvate [cytosol] + Trehalose [extracellular space] -> Pyruvate [cytosol] + Alpha,alpha'-Trehalose 6-phosphate [cytosol]
   Genes: (k141_139_83 and k141_165_285) or (k141_139_83 and k141_34_33) or (k141_51_10 and k141_66_6)

172. L tryptophan reversible transport via proton symport (TRPt2r)
   H+ [extracellular space] + L-Tryptophan [extracellular space] -> H+ [cytosol] + L-Tryptophan [cytosol]
   Genes: k141_34_4 or k141_86_275

173. Thiosulfate permease (TSULP)
   H+ [extracellular space] + Thiosulfate [extracellular space] -> H+ [cytosol] + Thiosulfate [cytosol]
   Genes: k141_32_18

174. Thiosulfate transport via ABC system (TSULabc), EC 3.6.3.25
   ATP [cytosol] + H2O [cytosol] + Thiosulfate [extracellular space] -> ADP [cytosol] + H+ [cytosol] + Phosphate [cytosol] + Thiosulfate [cytosol]
   Genes: (k141_139_77 and k141_86_232) or (k141_139_77 and k141_98_41) or (k141_86_232 and k141_98_42) or (k141_98_41 and k141_98_42) or (k141_139_76 and k141_139_77 and k141_139_78 and k141_87_84)

175. Tetradecanoate transport via proton symport (TTDCAt2pp)
   H+ [periplasm] + Tetradecanoate (n-C14:0) [periplasm] -> H+ [cytosol] + Tetradecanoate (n-C14:0) [cytosol]
   Genes: k141_139_129

176. Tetracyline/H+ Antiport (TTRCYCtm)
   H+ [extracellular space] + Tetracycline [cytosol] -> H+ [cytosol] + Tetracycline [extracellular space]
   Genes: k141_100_33

177. L tyrosine reversible transport via proton symport (TYRt2r)
   H+ [extracellular space] + L-Tyrosine [extracellular space] -> H+ [cytosol] + L-Tyrosine [cytosol]
   Genes: k141_34_4 or k141_86_275

178. Urate permease (URATEt_1)
   H+ [extracellular space] + Urate [extracellular space] -> H+ [cytosol] + Urate [cytosol]
   Genes: k141_165_98

179. Uracil transport in via proton symport (URAt2)
   H+ [extracellular space] + Uracil [extracellular space] -> H+ [cytosol] + Uracil [cytosol]
   Genes: k141_100_70 or k141_139_11 or k141_165_98 or k141_200_2

180. L-valine transport via ABC system (VALabc)
   ATP [cytosol] + H2O [cytosol] + L-Valine [extracellular space] -> ADP [cytosol] + H+ [cytosol] + Phosphate [cytosol] + L-Valine [cytosol]
   Genes: k141_100_118 or k141_212_5 or k141_51_302 or k141_51_303 or (k141_69_100 and k141_69_97 and k141_69_98 and k141_69_99)

181. L valine reversible transport via proton symport (VALt2r)
   H+ [extracellular space] + L-Valine [extracellular space] -> H+ [cytosol] + L-Valine [cytosol]
   Genes: k141_134_94

182. Xanthine transport in via proton symport (XANt2)
   H+ [extracellular space] + Xanthine [extracellular space] -> H+ [cytosol] + Xanthine [cytosol]
   Genes: k141_104_3 or k141_165_103 or k141_165_98

183. Xylotriose ABC transport (XYL3abc)
   ATP [cytosol] + H2O [cytosol] + Xylotriose [extracellular space] -> ADP [cytosol] + H+ [cytosol] + Phosphate [cytosol] + Xylotriose [cytosol]
   Genes: k141_52_43

184. Oligo-xylan ABC transport (XYLANabc)
   ATP [cytosol] + H2O [cytosol] + Xylan (4 backbone units, 1 glcur side chain) [extracellular space] -> ADP [cytosol] + H+ [cytosol] + Phosphate [cytosol] + Xylan (4 backbone units, 1 glcur side chain) [cytosol]
   Genes: k141_52_43 or (k141_157_72 and k141_22_14 and k141_38_24 and k141_38_25 and k141_52_44)

185. Xylobiose ABC transport (XYLBabc)
   ATP [cytosol] + H2O [cytosol] + Xylobiose [extracellular space] -> ADP [cytosol] + H+ [cytosol] + Phosphate [cytosol] + Xylobiose [cytosol]
   Genes: k141_52_43

186. D-xylose transport via ABC system (XYLabc)
   ATP [cytosol] + H2O [cytosol] + D-Xylose [extracellular space] -> ADP [cytosol] + H+ [cytosol] + Phosphate [cytosol] + D-Xylose [cytosol]
   Genes: k141_52_43 or (k141_127_84 and k141_127_85) or (k141_157_72 and k141_22_14 and k141_38_24 and k141_38_25 and k141_52_44)

187. D-xylose transport in via proton symport (XYLt2)
   H+ [extracellular space] + D-Xylose [extracellular space] -> H+ [cytosol] + D-Xylose [cytosol]
   Genes: k141_165_159 or k141_165_35

188. Facilitated diffusion (r0963)
   Folate [extracellular space] -> Folate [cytosol]
   Genes: k141_165_52

189. Acetoin transport via ABC system (ACTNabc)
   R Acetoin [extracellular space] + ATP [cytosol] + H2O [cytosol] -> R Acetoin [cytosol] + ADP [cytosol] + H+ [cytosol] + Phosphate [cytosol]
   Genes: k141_66_22 or (k141_66_22 and k141_98_12)

190. Acetoin efflux  via ABC system (ACTNabc1)
   R Acetoin [cytosol] + ATP [cytosol] + H2O [cytosol] -> R Acetoin [extracellular space] + ADP [cytosol] + H+ [cytosol] + Phosphate [cytosol]
   Genes: k141_66_22 and k141_98_12

191. Arginineornithine antiporter (ARGORNt3)
   L-Arginine [extracellular space] + L Ornithine [cytosol] <-> L-Arginine [cytosol] + L Ornithine [extracellular space]
   Genes: k141_21_7

192. Ornithine transport in via proton symport (ORNt2)
   H+ [extracellular space] + L Ornithine [extracellular space] -> H+ [cytosol] + L Ornithine [cytosol]
   Genes: k141_21_7

193. Cadminum transport out via antiport (CD2t4)
   Cadmium [cytosol] + H+ [extracellular space] + Potassium [extracellular space] -> Cadmium [extracellular space] + H+ [cytosol] + Potassium [cytosol]
   Genes: k141_98_54

194. Potassium transport via uniport (facilitated diffusion) (Kt1)
   Potassium [extracellular space] <-> Potassium [cytosol]
   Genes: k141_11_11 or k141_22_9

195. NAKtr
   Potassium [cytosol] + Sodium [extracellular space] -> Potassium [extracellular space] + Sodium [cytosol]
   Genes: k141_134_16

196. Potassium ABC transporter (Kabc), EC 3.6.3.10, 3.6.3.12
   ATP [cytosol] + H2O [cytosol] + Potassium [extracellular space] -> ADP [cytosol] + H+ [cytosol] + Potassium [cytosol] + Phosphate [cytosol]
   Genes: k141_98_107 or k141_98_108 or (k141_98_107 and k141_98_108) or (k141_98_107 and k141_98_108 and k141_98_109)

197. Ammonium transport out via K+ antiport (NH4t4)
   Potassium [cytosol] + Ammonium [extracellular space] -> Potassium [extracellular space] + Ammonium [cytosol]
   Genes: k141_134_42

198. Zinc transport out via antiport (ZN2t4)
   H+ [extracellular space] + Potassium [extracellular space] + Zinc [cytosol] -> H+ [cytosol] + Potassium [cytosol] + Zinc [extracellular space]
   Genes: k141_98_54

199. Zinc transport via ABC system (ZNabc), EC 3.6.3.5
   ATP [cytosol] + H2O [cytosol] + Zinc [extracellular space] -> ADP [cytosol] + H+ [cytosol] + Phosphate [cytosol] + Zinc [cytosol]
   Genes: k141_105_89 or k141_51_250 or k141_69_85 or (k141_105_91 and k141_51_250) or (k141_51_250 and k141_51_251) or (k141_51_250 and k141_51_356) or (k141_105_91 and k141_51_249 and k141_51_250) or (k141_121_62 and k141_69_56 and k141_69_57 and k141_69_58 and k141_69_59)

200. Choline transport via ABC system (CHLabc)
   ATP [cytosol] + Choline [extracellular space] + H2O [cytosol] -> ADP [cytosol] + Choline [cytosol] + H+ [cytosol] + Phosphate [cytosol]
   Genes: k141_157_121 or (k141_157_119 and k141_157_121) or (k141_157_121 and k141_157_122) or (k141_157_119 and k141_157_121 and k141_165_319)

201. T00114b (CHLabc_rev)
   ATP [cytosol] + Choline [cytosol] + H2O [cytosol] -> ADP [cytosol] + Choline [extracellular space] + H+ [cytosol] + Phosphate [cytosol]
   Genes: k141_157_121

202. Cobalt (Co+2) transport via diffusion (extracellular to cytoplasm) (COBALTt5)
   Co2+ [cytosol] <-> Co2+ [extracellular space]
   Genes: k141_26_47 or k141_87_81

203. Cobalt transport via ABC system (COabc)
   ATP [cytosol] + Co2+ [extracellular space] + H2O [cytosol] -> ADP [cytosol] + Co2+ [cytosol] + H+ [cytosol] + Phosphate [cytosol]
   Genes: k141_157_40 or k141_212_16 or (k141_165_52 and k141_86_290) or (k141_121_62 and k141_69_56 and k141_69_57 and k141_69_58 and k141_69_59)

204. Copper transport via ABC system (Cuabc), EC 3.6.3.4
   ATP [cytosol] + Copper [extracellular space] + H2O [cytosol] -> ADP [cytosol] + Copper [cytosol] + H+ [cytosol] + Phosphate [cytosol]
   Genes: k141_134_11

205. Copper export via ATPase (Cut1), EC 3.6.3.4
   ATP [cytosol] + Copper [cytosol] + H2O [cytosol] -> ADP [cytosol] + Copper [extracellular space] + H+ [cytosol] + Phosphate [cytosol]
   Genes: k141_134_11

206. LACLt2
   L-Lactate [extracellular space] <-> L-Lactate [cytosol]
   Genes: k141_179_58

207. L LACt3 (L_LACt3)
   H+ [extracellular space] + L-Lactate [cytosol] -> H+ [cytosol] + L-Lactate [extracellular space]
   Genes: k141_121_19

208. Magnesium transport via ABC system (MG2abc), EC 3.6.3.2
   ATP [cytosol] + H2O [cytosol] + Magnesium [extracellular space] -> ADP [cytosol] + H+ [cytosol] + Magnesium [cytosol] + Phosphate [cytosol]
   Genes: k141_34_35

209. Magnesium transport in/out via permease (no H+) (MGt5)
   Magnesium [cytosol] <-> Magnesium [extracellular space]
   Genes: k141_26_47 or k141_69_12 or k141_87_81

210. Manganese transport via ABC system (MNabc), EC 3.6.3.35
   ATP [cytosol] + H2O [cytosol] + Manganese [extracellular space] -> ADP [cytosol] + H+ [cytosol] + Manganese [cytosol] + Phosphate [cytosol]
   Genes: k141_188_53 or k141_51_250 or (k141_105_89 and k141_105_90) or (k141_105_88 and k141_105_90 and k141_51_250) or (k141_105_88 and k141_105_91 and k141_98_46)

211. T0034b (MNabc_rev), EC 3.6.3.35
   ATP [cytosol] + H2O [cytosol] + Manganese [cytosol] -> ADP [cytosol] + H+ [cytosol] + Manganese [extracellular space] + Phosphate [cytosol]
   Genes: k141_51_251

212. Manganese transport in via proton symport (MNt2)
   H+ [extracellular space] + Manganese [extracellular space] -> H+ [cytosol] + Manganese [cytosol]
   Genes: k141_139_98

213. Mn2t
   2 H+ [extracellular space] + Manganese [cytosol] -> 2 H+ [cytosol] + Manganese [extracellular space]
   Genes: k141_139_98

214. Molybdate transport via ABC system (MOBDabc), EC 3.6.3.29
   ATP [cytosol] + H2O [cytosol] + Molybdate [extracellular space] -> ADP [cytosol] + H+ [cytosol] + Molybdate [cytosol] + Phosphate [cytosol]
   Genes: k141_98_41 or k141_98_42 or (k141_139_77 and k141_86_232) or (k141_139_77 and k141_98_41) or (k141_51_99 and k141_98_42) or (k141_86_232 and k141_98_42) or (k141_98_41 and k141_98_42) or (k141_98_42 and k141_98_43) or (k141_98_41 and k141_98_42 and k141_98_43)

215. T06232b (MOBDabc_rev), EC 3.6.3.29
   ATP [cytosol] + H2O [cytosol] + Molybdate [cytosol] -> ADP [cytosol] + H+ [cytosol] + Molybdate [extracellular space] + Phosphate [cytosol]
   Genes: k141_51_99 and k141_98_42

216. Nickel transport via ABC system (NIabc), EC 3.6.3.24
   ATP [cytosol] + H2O [cytosol] + Nickel [extracellular space] -> ADP [cytosol] + H+ [cytosol] + Nickel [cytosol] + Phosphate [cytosol]
   Genes: k141_86_362 or (k141_157_72 and k141_52_44 and k141_69_57) or (k141_212_30 and k141_69_56 and k141_69_57 and k141_69_59) or (k141_121_62 and k141_69_56 and k141_69_57 and k141_69_58 and k141_69_59)

217. Nickel transport in/out via permease(noH+) (NIt5)
   Nickel [cytosol] <-> Nickel [extracellular space]
   Genes: k141_26_47

218. Nitrite transport in via proton symport, reversible (NO2t2r)
   H+ [extracellular space] + Nitrite [extracellular space] -> H+ [cytosol] + Nitrite [cytosol]
   Genes: k141_105_11 or k141_139_16 or k141_69_184

219. Nitrite transport out via proton antiport (NO2t3)
   H+ [extracellular space] + Nitrite [cytosol] -> H+ [cytosol] + Nitrite [extracellular space]
   Genes: k141_69_184

220. D-ribose transport via ABC system (RIBabc), EC 3.6.3.17
   ATP [cytosol] + H2O [cytosol] + D-Ribose [extracellular space] -> ADP [cytosol] + H+ [cytosol] + Phosphate [cytosol] + D-Ribose [cytosol]
   Genes: k141_69_103 or (k141_127_84 and k141_127_85) or (k141_188_27 and k141_69_104) or (k141_127_84 and k141_127_85 and k141_127_86) or (k141_127_85 and k141_134_163 and k141_179_21) or (k141_188_27 and k141_69_102 and k141_69_104) or (k141_127_83 and k141_127_84 and k141_127_85 and k141_127_86)

221. D ribose transport out via ABC system (RIBabc1)
   ATP [cytosol] + H2O [cytosol] + D-Ribose [cytosol] -> ADP [cytosol] + H+ [cytosol] + Phosphate [cytosol] + D-Ribose [extracellular space]
   Genes: k141_127_83 and k141_127_84 and k141_127_85 and k141_127_86